One subsystem of Path2Models BMID000000142283, a genome-scale metabolic model of Microcoleus sp. PCC 7113: 5 reactions and 9 genes.
The model assigns no subsystems; reactions are grouped by the KEGG pathway of their KEGG reaction, so a group may be only a fragment of its pathway. Arrows are two-way because the pipeline did not curate directions.

1. 5,10-Methylenetetrahydrofolate:glycine hydroxymethyltransferase, EC 2.1.2.1
   (6R)-5,10-methylenetetrahydrofolate + H2O + glycine <-> L-serine + (6S)-5,6,7,8-tetrahydrofolate  (intracellular)
   Genes: Mic7113_3867 or Mic7113_2512

2. (5-Glutamyl)-peptide:amino-acid 5-glutamyltransferase, EC 2.3.2.2
   H2O + gamma-Glutamyl-beta-cyanoalanine <-> H(+) + 3-cyano-L-alaninate + L-glutamate  (intracellular)
   Genes: Mic7113_4587 or Mic7113_4846

3. gamma-Glutamyl-beta-aminopropiononitrile amidohydrolase, EC 2.3.2.2
   H2O + gamma-glutamyl-beta-aminopropiononitrile <-> β-aminopropionitrile + L-glutamate  (intracellular)
   Genes: Mic7113_4587 or Mic7113_4846

4. L-Asparagine amidohydrolase, EC 3.5.1.1, 3.5.1.38, 3.5.5.4
   NH4(+) + L-aspartate(1-) <-> L-asparagine zwitterion + H2O  (intracellular)
   Genes: Mic7113_1817 or Mic7113_3530 or Mic7113_5052 or Mic7113_5255 or Mic7113_6673

5. L-aspartate:ammonia ligase (AMP-forming), EC 6.3.1.1, 6.3.5.4
   H(+) + diphosphate(3-) + AMP + L-asparagine zwitterion <-> NH4(+) + ATP + L-aspartate(1-)  (intracellular)
   Genes: Mic7113_1817 or Mic7113_3530 or Mic7113_5052 or Mic7113_5255 or Mic7113_6673

Subsystem: Cyanoamino acid metabolism